One subsystem of SRR9275002.asm1 (Gibbons-Lab/2021_microbiome_course_data), a genome-scale metabolic model of an organism or community that the file does not name: 16 reactions and 13 genes.
The model file names no subsystems; reactions are grouped by the subsystem or pathway that their identifiers have in BiGG, VMH, KEGG or MetaCyc, so a group may be only a fragment of its pathway.

1. Allantoate amidinohydrolase  reversible, EC 3.5.3.4
   Allantoate + H2O <-> (-)-Ureidoglycolate + Urea  (cytosol)

2. Phosphoribosylpyrophosphate synthetase, EC 2.7.6.1
   ATP + Alpha-D-Ribose 5-phosphate <-> AMP + H+ + 5-Phospho-alpha-D-ribose 1-diphosphate  (cytosol)
   Genes: k141_29_10 or k141_46_77

3. ATP phosphoribosyltransferase, EC 2.4.2.17
   ATP + 5-Phospho-alpha-D-ribose 1-diphosphate -> Diphosphate + 1-(5-Phosphoribosyl)-ATP  (cytosol)
   Genes: k141_69_10

4. Phosphoribosyl-ATP pyrophosphatase, EC 3.6.1.31
   H2O + 1-(5-Phosphoribosyl)-ATP -> H+ + Diphosphate + 1-(5-Phosphoribosyl)-AMP  (cytosol)
   Genes: k141_66_179 or k141_69_11 or k141_73_29

5. Phosphoribosyl-AMP cyclohydrolase, EC 3.5.4.19
   H2O + 1-(5-Phosphoribosyl)-AMP -> 1-(5-Phosphoribosyl)-5-[(5-phosphoribosylamino)methylideneamino]imidazole-4-carboxamide  (cytosol)
   Genes: k141_66_179 or k141_73_29

6. 1-(5-phosphoribosyl)-5-[(5-phosphoribosylamino)methylideneamino)imidazole-4-carboxamide isomerase, EC 5.3.1.16
   1-(5-Phosphoribosyl)-5-[(5-phosphoribosylamino)methylideneamino]imidazole-4-carboxamide <-> 5-[(5-phospho-1-deoxyribulos-1-ylamino)methylideneamino]-1-(5-phosphoribosyl)imidazole-4-carboxamide  (cytosol)
   Genes: k141_66_174 or k141_73_28

7. Imidazole-glycerol-3-phosphate synthase, EC 2.4.2.-, 4.1.3.-
   L-Glutamine + 5-[(5-phospho-1-deoxyribulos-1-ylamino)methylideneamino]-1-(5-phosphoribosyl)imidazole-4-carboxamide -> 5-Amino-1-(5-Phospho-D-ribosyl)imidazole-4-carboxamide + D-erythro-1-(Imidazol-4-yl)glycerol 3-phosphate + L-Glutamate + H+  (cytosol)
   Genes: k141_73_28 or (k141_66_175 and k141_73_28)

8. Imidazoleglycerol-phosphate dehydratase, EC 4.2.1.19
   D-erythro-1-(Imidazol-4-yl)glycerol 3-phosphate -> H2O + 3-(Imidazol-4-yl)-2-oxopropyl phosphate  (cytosol)
   Genes: k141_66_177

9. Histidinol-phosphate transaminase, EC 2.6.1.9
   L-Glutamate + 3-(Imidazol-4-yl)-2-oxopropyl phosphate -> 2-Oxoglutarate + L-Histidinol phosphate  (cytosol)
   Genes: k141_66_175 or k141_66_178 or k141_79_7

10. Histidinol-phosphatase, EC 3.1.3.15
   H2O + L-Histidinol phosphate -> L-Histidinol + Phosphate  (cytosol)
   Genes: k141_66_177

11. Histidinol dehydrogenase, cytosol, EC 1.1.1.23
   H2O + L-Histidinol + 2 NAD+ -> 3 H+ + L-Histidine + 2 NADH  (cytosol)
   Genes: k141_66_179

12. Histidase r, EC 4.3.1.3
   L-Histidine -> Ammonium + Urocanate  (cytosol)
   Genes: k141_16_40

13. Urocanase, EC 4.2.1.49
   H2O + Urocanate -> 4-Imidazolone-5-propanoate  (cytosol)

14. Histidinol dehydrogenase, EC 1.1.1.23
   H2O + L-Histidinol + 2 NAD+ -> 3 H+ + L-Histidine + 2 NADH  (cytosol)
   Genes: k141_66_179

15. Histidinol dehydrogenase step (Histidinal forming)
   L-Histidinol + NAD+ <-> H+ + L-histidinal + NADH  (cytosol)
   Genes: k141_66_179

16. Histidinol dehydrogenase (histidine forming)
   H2O + L-histidinal + NAD+ -> 2 H+ + L-Histidine + NADH  (cytosol)
   Genes: k141_66_179

Subsystem: Histidine metabolism